Marvinbryantia_formatexigens_I_52_DSM_14469 (opencobra/cobratoolbox): Glycolysis/gluconeogenesis
Organism: Marvinbryantia formatexigens
32 reactions and 32 genes.

1. 6-phospho-beta-glucosidase (6PHBG), EC 3.2.1.86
   Water + Salicin 6-phosphate -> 2-(Hydroxymethyl)phenol + D-Glucose 6-phosphate  (cytosol)
   Genes: 478749.5.peg.1722

2. alpha-D-Glucose 6-phosphate ketol-isomerase (G6PI), EC 5.1.3.15, 5.3.1.9
   D-Glucose 6-phosphate <-> beta-D-glucose 6-phosphate  (cytosol)
   Genes: 478749.5.peg.38

3. beta-D-Glucose 6-phosphate ketol-isomerase (G6PI3), EC 5.3.1.9
   beta-D-glucose 6-phosphate <-> D-Fructose 6-phosphate  (cytosol)
   Genes: 478749.5.peg.38

4. phosphofructokinase (PFK), EC 2.7.1.11
   ATP + D-Fructose 6-phosphate -> proton + ADP + D-Fructose 1,6-bisphosphate  (cytosol)
   Genes: 478749.5.peg.1572 or 478749.5.peg.4056

5. fructose-bisphosphate aldolase (FBA), EC 4.1.2.13
   D-Fructose 1,6-bisphosphate <-> Dihydroxyacetone phosphate + Glyceraldehyde 3-phosphate  (cytosol)
   Genes: 478749.5.peg.2466 or 478749.5.peg.704

6. triose-phosphate isomerase (TPI), EC 5.3.1.1
   Dihydroxyacetone phosphate <-> Glyceraldehyde 3-phosphate  (cytosol)
   Genes: 478749.5.peg.2468 or 478749.5.peg.3321

7. glyceraldehyde-3-phosphate dehydrogenase (GAPD), EC 1.2.1.12, 1.2.1.59
   hydrogenphosphate + Nicotinamide adenine dinucleotide + Glyceraldehyde 3-phosphate <-> proton + Nicotinamide adenine dinucleotide - reduced + 3-Phospho-D-glyceroyl phosphate  (cytosol)
   Genes: 478749.5.peg.3319

8. phosphoglycerate kinase (PGK), EC 2.7.2.3
   ATP + 3-Phospho-D-glycerate <-> ADP + 3-Phospho-D-glyceroyl phosphate  (cytosol)
   Genes: 478749.5.peg.3320

9. Pyrophosphate--fructose 6-phosphate 1-phosphotransferase, beta subunit (EC 2.7.1.90) (PFK(ppi))
   Diphosphate + D-Fructose 6-phosphate -> proton + hydrogenphosphate + D-Fructose 1,6-bisphosphate  (cytosol)
   Genes: 478749.5.peg.2467 or 478749.5.peg.2536

10. glucose-6-phosphate isomerase (PGI), EC 5.3.1.9
   D-Glucose 6-phosphate <-> D-Fructose 6-phosphate  (cytosol)
   Genes: 478749.5.peg.38

11. phosphoglucomutase (PGMT2)
   beta D-Glucose 1-phosphate <-> beta-D-glucose 6-phosphate  (cytosol)
   Genes: 478749.5.peg.2708

12. phosphoglucomutase (PGMT), EC 5.4.2.2, 5.4.2.5, 5.4.2.8
   D-Glucose 1-phosphate <-> D-Glucose 6-phosphate  (cytosol)

13. Salicin 6 phosphate glucohydrolase (6PHBG2)
   Water + Salicin 6-phosphate -> 2-(Hydroxymethyl)phenol + beta-D-glucose 6-phosphate  (cytosol)
   Genes: 478749.5.peg.1722

14. Arbutin 6-phosphate glucohydrolase (AB6PGH), EC 3.2.1.86
   Water + Arbutin 6-phosphate -> D-Glucose 6-phosphate + Hydroquinone  (cytosol)
   Genes: 478749.5.peg.1722

15. Arbutin 6-phosphate glucohydrolase (AB6PGH2)
   Water + Arbutin 6-phosphate -> beta-D-glucose 6-phosphate + Hydroquinone  (cytosol)
   Genes: 478749.5.peg.1722

16. alcohol dehydrogenase (ethanol) (ALCD2x), EC 1.1.1.1, 1.1.1.71
   Nicotinamide adenine dinucleotide + ethanol <-> proton + Nicotinamide adenine dinucleotide - reduced + acetaldehyde  (cytosol)
   Genes: (478749.5.peg.1240 and 478749.5.peg.1463) or 478749.5.peg.1940 or 478749.5.peg.3637

17. aldehyde dehydrogenase (acetaldehyde, NAD) (ALDD2x), EC 1.2.1.3, 1.2.1.5
   Water + Nicotinamide adenine dinucleotide + acetaldehyde -> 2 proton + Nicotinamide adenine dinucleotide - reduced + acetate  (cytosol)
   Genes: 478749.5.peg.1239

18. 6-phospho-beta-glucosidase (BGLA1)
   Water + 6-Phospho-beta-D-glucosyl-(1,4)-D-glucose -> D-Glucose 6-phosphate + D-glucose  (cytosol)
   Genes: 478749.5.peg.1722

19. aldose 1-epimerase (glucose), reversible (GALM1r)
   beta D-glucose <-> D-glucose  (cytosol)
   Genes: 478749.5.peg.3236

20. hexokinase (D-glucose:ATP) (HEX1), EC 2.7.1.1, 2.7.1.2
   ATP + D-glucose -> proton + D-Glucose 6-phosphate + ADP  (cytosol)
   Genes: 478749.5.peg.1508 or 478749.5.peg.2592

21. enolase (ENO), EC 4.2.1.11
   D-Glycerate 2-phosphate <-> Water + Phosphoenolpyruvate  (cytosol)
   Genes: 478749.5.peg.2517 or 478749.5.peg.3171

22. pyruvate kinase (PYK), EC 2.7.1.40
   proton + ADP + Phosphoenolpyruvate -> ATP + pyruvate  (cytosol)
   Genes: 478749.5.peg.3692

23. L-lactate dehydrogenase (LDH_L), EC 1.1.1.27
   Nicotinamide adenine dinucleotide + (S)-lactate <-> proton + Nicotinamide adenine dinucleotide - reduced + pyruvate  (cytosol)
   Genes: 478749.5.peg.1191

24. pyruvate dehydrogenase (lipoamide) (PDHa), EC 1.2.4.1
   proton + pyruvate + lipoamide -> carbon dioxide + S-Acetyldihydrolipoamide  (cytosol)

25. pyruvate dehydrogenase (dihydrolipoamide) reversible (PDHbr), EC 2.3.1.12, 2.3.1.168
   Coenzyme A + S-Acetyldihydrolipoamide <-> Acetyl-CoA + dihydrolipoamide  (cytosol)

26. pyruvate dehydrogenase (dihydrolipoamide dehydrogenase) (PDHc)
   Nicotinamide adenine dinucleotide + dihydrolipoamide -> proton + Nicotinamide adenine dinucleotide - reduced + lipoamide  (cytosol)

27. Pyruvate,phosphate dikinase. (PPDK), EC 2.7.9.1
   hydrogenphosphate + ATP + pyruvate -> proton + AMP + Diphosphate + Phosphoenolpyruvate  (cytosol)
   Genes: 478749.5.peg.2709

28. fructose-1-phosphate kinase (FRUK), EC 2.7.1.56
   ATP + D-Fructose 1-phosphate -> proton + ADP + D-Fructose 1,6-bisphosphate  (cytosol)
   Genes: 478749.5.peg.934

29. glucose-1-phosphate adenylyltransferase (GLGC), EC 2.7.7.27
   proton + ATP + D-Glucose 1-phosphate -> Diphosphate + ADP alpha-D-glucoside(2-)  (cytosol)
   Genes: (478749.5.peg.257 and 478749.5.peg.258 and 478749.5.peg.4169) or (478749.5.peg.4169 and 478749.5.peg.4170)

30. ATPD-glucose 6-phosphotransferase (HEXb)
   ATP + beta D-glucose -> proton + beta-D-glucose 6-phosphate + ADP  (cytosol)
   Genes: 478749.5.peg.2592

31. Phosphofructokinase (PFK_2), EC 2.7.1.11, 2.7.1.144, 2.7.1.56
   ATP + D-Tagatose 6-phosphate -> proton + ADP + D-Tagatose 1,6-biphosphate  (cytosol)
   Genes: 478749.5.peg.1572 or (478749.5.peg.2467 and 478749.5.peg.934) or 478749.5.peg.2536 or 478749.5.peg.4056

32. phosphoglycerate mutase (PGM), EC 5.4.2.1, 5.4.2.11, 5.4.2.12
   D-Glycerate 2-phosphate <-> 3-Phospho-D-glycerate  (cytosol)
   Genes: 478749.5.peg.3174

Genes: 478749.5.peg.1722, 478749.5.peg.1240, 478749.5.peg.1463, 478749.5.peg.1940, 478749.5.peg.3637, 478749.5.peg.1239, 478749.5.peg.2517, 478749.5.peg.3171, 478749.5.peg.2466, 478749.5.peg.704, 478749.5.peg.934, 478749.5.peg.38, 478749.5.peg.3236, 478749.5.peg.3319, 478749.5.peg.257, 478749.5.peg.258, 478749.5.peg.4169, 478749.5.peg.4170, 478749.5.peg.1508, 478749.5.peg.2592, 478749.5.peg.1191, 478749.5.peg.1572, 478749.5.peg.4056, 478749.5.peg.2467, 478749.5.peg.2536, 478749.5.peg.3320, 478749.5.peg.3174, 478749.5.peg.2708, 478749.5.peg.2709, 478749.5.peg.3692, 478749.5.peg.2468, 478749.5.peg.3321